Propanoate metabolism in Limosilactobacillus reuteri
Subsystem of Lactobacillus reuteri strain 105i (Tjmoutinho/Lactobacillus), a genome-scale metabolic model of Limosilactobacillus reuteri. It holds 8 reactions and 10 genes.
The model file names no subsystems; reactions are grouped by the subsystem or pathway that their identifiers have in BiGG, VMH, KEGG or MetaCyc, so a group may be only a fragment of its pathway.

1. (S)-2-Methyl-3-oxopropanoyl-CoA:pyruvate carboxyltransferase (rxn00678_c), EC 2.1.3.1
   Pyruvate + D-methylmalonyl-CoA <=> Oxaloacetate + Propionyl-CoA  (cytosol)
   Genes: 1598_._341_._peg_._202

2. Malonyl-CoA:pyruvate carboxytransferase (rxn00258_c), EC 2.1.3.1
   Pyruvate + Malonyl-CoA <=> Acetyl-CoA + Oxaloacetate  (cytosol)
   Genes: 1598_._341_._peg_._202

3. propanoyl-CoA:phosphate propanoyltransferase (rxn00670_c), EC 2.3.1.-, 2.3.1.222, 2.3.1.8
   Phosphate + Propionyl-CoA <=> CoA + Propionyl phosphate  (cytosol)
   Genes: 1598_._341_._peg_._820

4. ATP:propanoate phosphotransferase (rxn00985_c), EC 2.7.2.1, 2.7.2.15
   ATP + Propionate <=> ADP + Propionyl phosphate  (cytosol)
   Genes: 1598_._341_._peg_._655

5. 3-oxopropanoate:NADP+ oxidoreductase (CoA-malonylating) (rxn00532_c), EC 1.2.1.-, 1.2.1.18, 1.2.1.75
   NADP + CoA + 3-Oxopropanoate <=> NADPH + H+ + Malonyl-CoA  (cytosol)
   Genes: 1598_._341_._peg_._1987

6. Propane-1,3-diol:NAD+ 1-oxidoreductase (rxn01710_c), EC 1.1.1.1, 1.1.1.202
   NADH + H+ + Propanal <=> NAD + Optal  (cytosol)
   Genes: 1598_._341_._peg_._1603

7. 2-Hydroxybutyrate:NAD+ oxidoreductase (rxn00741_c), EC 1.1.1.27
   NAD + 2-Hydroxybutyrate <=> NADH + H+ + 2-Oxobutyrate  (cytosol)
   Genes: 1598_._341_._peg_._1771 or 1598_._341_._peg_._2085 or 1598_._341_._peg_._393 or 1598_._341_._peg_._859 or 1598_._341_._peg_._932

8. propanoyl-CoA:formate C-propanoyltransferase (rxn04794_c), EC 2.3.1.-, 2.3.1.54
   CoA + 2-Oxobutyrate => Formate + Propionyl-CoA  (cytosol)